A KEGG organism pathway
Organism: Nostoc punctiforme (Prokaryotes > Bacteria > Cyanobacteriota > Nostoc)
The steps and any description are KEGG's general ones. This genome's genes are matched to them by orthology.

## Reaction sequence 1
(1) Nitrate => Nitrite. Nitrite + H2O + 2 Oxidized ferredoxin <=> Nitrate + 2 Reduced ferredoxin (R00791, EC 1.7.7.2). Catalysed by ferredoxin-nitrate reductase: Npun_R1526.
(2) Nitrite => Ammonia. Ammonia + 2 H2O + 6 Oxidized ferredoxin <=> Nitrite + 6 Reduced ferredoxin + 6 H+ (R00790, EC 1.7.7.1). Catalysed by ferredoxin-nitrite reductase: Npun_F6481, Npun_R1528.

## Further reactions
- Nitrogen => Ammonia. 16 ATP + Nitrogen + 8 Reduced ferredoxin + 8 H+ + 16 H2O <=> 16 Orthophosphate + 16 ADP + 8 Oxidized ferredoxin + 2 Ammonia + Hydrogen (R05185, EC 1.18.6.1). Catalysed by nitrogenase iron protein NifH: Npun_F5903, Npun_R0415, Npun_R1035; nitrogenase molybdenum-iron protein beta chain: Npun_R0390.

This pathway is Nitrogen cycle - Nostoc punctiforme.
KEGG pathway npu01310
Class: Pathway map

## Modules complete in this genome
- Assimilatory nitrate reduction, nitrate => ammonia (M00531)
